Model Exported from COBRA Toolbox (emilpaulitz/PCM): MetaCyc:L-leucine biosynthesis
Organism: an organism or community that the file does not name
4 reactions and 2 genes.

1. L-Leucine:2-oxoglutarate aminotransferase, EC 2.6.1.42
   alpha-Ketoglutarate, 2-Oxoglutarate + L-Leucine ⇌ Glutamate + 4-Methyl-2-oxopentanoate  (chloroplast)

2. acetyl-CoA:3-methyl-2-oxobutanoate C-acetyltransferase (thioester-hydrolysing, carboxymethyl-forming);, EC 2.3.3.13
   H2O, water + [FA0705] CoA 2:0 [Acetyl coenzyme A] + 3-Methyl-2-oxobutanoate → CoA + H+, proton + alpha-Isopropylmalate  (chloroplast)

3. 2-Isopropylmalate hydro-lyase, EC 4.2.1.33
   2 H+, proton + alpha-Isopropylmalate ⇌ H2O, water + 2-Isopropylmaleate  (chloroplast)
   Genes: At2g43090 and lcl_NC_033795.1_prot_XP_020253423.1_1323

4. 3-Isopropylmalate hydro-lyase, EC 4.2.1.33
   2 H+, proton + (2R,3S)-3-Isopropylmalate ⇌ H2O, water + 2-Isopropylmaleate  (chloroplast)
   Genes: At2g43090 and lcl_NC_033795.1_prot_XP_020253423.1_1323